Carbapenem biosynthesis - Pseudomonas ogarae F113
KEGG pathway pfe00332
Organism: Pseudomonas ogarae F113 (Prokaryotes > Bacteria > other Gammaproteobacteria > Pseudomonas)
Derived from the reference map by orthology, which does not show that the pathway is active here.
Class: Metabolism > Biosynthesis of other secondary metabolites

Carbapenems are broad-spectrum beta-lactam antibiotics, which are often considered as the antibiotics of last resort. A naturally occurring carbapenem, thienamycin, was first discovered in Streptomyces cattleya. This diagram shows how a simple carbapenem, carbapenem-3-carboxylate, is synthesized from malonyl-CoA and pyrroline-5-carboxylate. For structurally complex carbapenems, such as thienamycin, olivanic acid, epi-thienamycin and carbapenems of the OA-6129 group, uncertainty remains about the mechanism and timing for the inversion of the C-5 carbapenam bridgehead, the desaturation of the C-2/C-3 bond and the attachment of the C-2 and C-6 side chains.

## Reactions
L-Glutamate => L-Glutamyl 5-phosphate. ATP + L-Glutamate <=> ADP + L-Glutamyl 5-phosphate (R00239, EC 2.7.2.11). Catalysed by glutamate 5-kinase: proB (PSF113_5047).
L-Glutamyl 5-phosphate => L-Glutamate 5-semialdehyde. L-Glutamate 5-semialdehyde + Orthophosphate + NADP+ <=> L-Glutamyl 5-phosphate + NADPH + H+ (R03313, EC 1.2.1.41). Catalysed by glutamate-5-semialdehyde dehydrogenase: proA (PSF113_5162).
